One subsystem of Model Exported from COBRA Toolbox (emilpaulitz/PCM), a genome-scale metabolic model of an organism or community that the file does not name: 5 reactions and 6 genes.

- alpha-Ketoglutarate, 2-Oxoglutarate + H+, proton + L-Tyrosine ⇌ Glutamate + 3-(4-Hydroxyphenyl)pyruvate in the chloroplast. L-tyrosine:2-oxoglutarate aminotransferase (EC 2.6.1.1, 2.6.1.9), encoded by T459_21468 or lcl_AYRZ02000008.1_prot_PHT74191.1_373 or lcl_AYRZ02000008.1_prot_PHT74422.1_604.
- O2, oxygen + 3-(4-Hydroxyphenyl)pyruvate → CO2, carbon dioxide + Homogentisate in the chloroplast. 4-hydroxyphenylpyruvate:oxygen oxidoreductase (hydroxylating,decarboxylating); 1.13.11.27, encoded by AT1G06570.
- all-trans-Nonaprenyl diphosphate + Homogentisate ⇌ CO2, carbon dioxide + Diphosphate, Pyrophosphate + 3 H+, proton + 2-Methyl-6-solanyl-1,4-benzoquinol in the chloroplast. all-trans-nonaprenyl-diphosphate:homogentisate nonaprenyltransferase (decarboxylating); 2.5.1.117, no gene assigned.
- 3 H+, proton + 5 [PR0101] Isopentenyl_diphosphate + Geranylgeranyl_diphosphate → 5 Diphosphate, Pyrophosphate + all-trans-Nonaprenyl diphosphate in the chloroplast. geranylgeranyl-diphosphate:isopentenyl-diphosphate transtransferase (adding 5 isopentenyl units; 2.5.1.85, no gene assigned.
- S-Adenosylmethionine + 2-Methyl-6-solanyl-1,4-benzoquinol → Adenosylhomocysteine + H+, proton + Plastoquinol-9 in the chloroplast. S-adenosyl-L-methionine:2-methyl-6-solanyl-1,4-benzoquinol C3-methyltransferase (EC 2.1.1.295), encoded by T459_08923 or T459_11065.

Genes: T459_21468, lcl_AYRZ02000008.1_prot_PHT74191.1_373, lcl_AYRZ02000008.1_prot_PHT74422.1_604, T459_08923, T459_11065, AT1G06570

Subsystem: Plastoquinone biosynthesis